AGORA2 Enterococcus faecalis Merz89, a genome-scale metabolic model of Enterococcus faecalis Merz89: subsystems with one or two reactions

Benzoate degradation
1. 4-oxalocrotonate tautomerase, EC 5.3.2.6
   2-Hydroxymuconate ⇌ 4-Oxalocrotonate  (cytosol)
   Genes: WU3_RS10935

Aminobenzoate degradation
1. 4-Nitrophenyl phosphate phosphohydrolase, EC 3.1.3.1, 3.1.3.2, 3.1.3.41
   4-nitrophenyl phosphate(2-) + H2O → H+ + phosphate + 4-Hydroxynitrobenzene, p-Nitrophenol  (cytosol)
   Genes: WU3_RS11875

Ascorbate and aldarate metabolism
1. L-ascorbate 6-phosphate lactonase, EC 3.1.1.-
   L-ascorbate-6-phosphate + H2O → 3-keto-L-gulonate-6-phosphate + H+  (cytosol)
   Genes: WU3_RS04165

Biotin metabolism
1. biotin-carboxyl-carrier-protein:carbon-dioxide ligase (ADP-forming)
   Holocarboxylase (biotin covalent bound to Lys residue of apoC) + ATP + Bicarbonate → ADP + Carboxybiotin-carboxyl-carrier protein + H+ + phosphate  (cytosol)
   Genes: WU3_RS11045 and WU3_RS11035 and unknown gene and WU3_RS13090

Nucleotide sugar metabolism
1. Glucose-1-Phosphate Thymidylyltransferase, EC 2.7.7.24
   dTTP + D-Glucose 1-phosphate + H+ → dTDP-glucose(2-) + Diphosphate  (cytosol)
   Genes: WU3_RS08495
2. DTDPglucose 4, 6-Dehydratase, EC 4.2.1.46
   dTDP-glucose(2-) → dTDP-4-dehydro-6-deoxy-alpha-D-glucose(2-) + H2O  (cytosol)
   Genes: WU3_RS08485

Heparan sulfate degradation
1. B-galactosidase (Lactulose)
   H2O + Lactulose → D-Fructose + D-Galactose  (cytosol)
   Genes: 1169250.3.752_15.peg

tRNA Charging
1. glutamyl-tRNA reductase, EC 1.2.1.70
   L-Glutamyl-tRNA(Glu) + H+ + NADPH → L-Glutamate 1-semialdehyde + NADP+ + tRNA (Glu)  (cytosol)
2. Glutamyl-tRNA synthetase, EC 6.1.1.17
   ATP + L-glutamate + tRNA (Glu) → AMP + L-Glutamyl-tRNA(Glu) + Diphosphate  (cytosol)
   Genes: WU3_RS14050

Tetrahydrobiopterin metabolism
1. GTP Cyclohydrolase I, EC 3.5.4.16
   GTP + H2O → 7,8-dihydroneopterin 3-triphosphate(4-) + Formate + H+  (cytosol)
   Genes: 1169250.3.2887_1.peg

Miscellaneous
1. Carboxylic Acid Dissociation, EC 4.2.1.1
   CO2 + H2O ⇌ H+ + Bicarbonate  (cytosol)

Selenoamino acid metabolism
1. Cystathionine Gamma-Lyase, EC 4.4.1.1
   H2O + selenomethionine ⇌ 2-Oxobutanoate + Methaneselenol + Ammonium  (cytosol)
   Genes: 1169250.3.305.peg
2. Selenophosphate Synthase, EC 2.7.9.3
   ATP + H2O + Selenide → AMP + phosphate + Selenophosphate  (cytosol)
   Genes: WU3_RS09575

Biosynthesis of siderophore group nonribosomal peptides
1. isochorismatase, EC 3.3.2.1
   H2O + Isochorismate → 2,3-Dihydro-2,3-dihydroxybenzoate + Pyruvate  (cytosol)
   Genes: WU3_RS12445

Unassigned
1. Oxaloacetate Decarboxylase, EC 1.1.1.38, 1.1.1.40, 4.1.1.-, 4.1.1.3
   H+ + Oxaloacetate → CO2 + Pyruvate  (cytosol)
   Genes: WU3_RS13760 or WU3_RS13800 or WU3_RS13795 or WU3_RS13755
2. ATP:(R)-Glycerate 3-Phosphotransferase Ec:2.7.1.31
   ATP + D-glycerate → 3-Phospho-D-glycerate + ADP + H+  (cytosol)
   Genes: WU3_RS09935

Oxidative phosphorylation
1. Inorganic Diphosphatase, EC 3.6.1.1
   H2O + Diphosphate → H+ + 2 phosphate  (cytosol)
   Genes: WU3_RS06235

Lipoate metabolism
1. RE1944, EC 2.3.1.65
   ATP + Lipoate ⇌ lipoyl-AMP(1-) + Diphosphate  (cytosol)
   Genes: WU3_RS16490 or WU3_RS10395

Lipopolysaccharide biosynthesis
1. dTDP-4-dehydrorhamnose reductase, reversible, EC 1.1.1.133
   dTDP-4-dehydro-6-deoxy-L-mannose(2-) + H+ + NADPH ⇌ dTDP-L-rhamnose + NADP+  (cytosol)
   Genes: WU3_RS08480

Others
1. Peptide-methionine thioredoxin-disulfide S-oxidoreductase
   H2O + Peptide-L-methionine + Oxidized thioredoxin ⇌ Peptide-L-methionine (R)-S-oxide + Reduced thioredoxin  (cytosol)
   Genes: WU3_RS12775

Sulfur metabolism
1. Thioredoxin reductase (EC 1.8.1.9)
   H+ + NADPH + Oxidized thioredoxin ⇌ NADP+ + Reduced thioredoxin  (cytosol)
   Genes: WU3_RS05245 or WU3_RS11350